Carbon metabolism - Anaerocellum diazotrophicum
KEGG pathway cdia01200
Organism: Anaerocellum diazotrophicum (Prokaryotes > Bacteria > other Bacillota > Caldicellulosiruptor)
Projected from a reference pathway through KEGG orthologs, so not all of it need apply to this organism.
Only part of this genome's gene assignments is listed here.
Class: Pathway map

Carbon metabolism is the most basic aspect of life. This map presents an overall view of central carbon metabolism, where the number of carbons is shown for each compound denoted by a circle, excluding a cofactor (CoA, CoM, THF, or THMPT) that is replaced by an asterisk. The map contains carbon utilization pathways of glycolysis (map00010), pentose phosphate pathway (map00030), and citrate cycle (map00020), and six known carbon fixation pathways (map00710 and map00720) as well as some pathways of methane metabolism (map00680). The six carbon fixation pathways are: (1) reductive pentose phosphate cycle (Calvin cycle) in plants and cyanobacteria that perform oxygenic photosynthesis, (2) reductive citrate cycle in photosynthetic green sulfur bacteria and some chemolithoautotrophs, (3) 3-hydroxypropionate bi-cycle in photosynthetic green nonsulfur bacteria, two variants of 4-hydroxybutyrate pathways in Crenarchaeota called (4) hydroxypropionate-hydroxybutyrate cycle and (5) dicarboxylate-hydroxybutyrate cycle, and (6) reductive acetyl-CoA pathway in methanogenic bacteria.

[Glycolysis (Embden-Meyerhof pathway), glucose => pyruvate (module M00001, complete in this genome)]
(1) alpha-D-Glucose => alpha-D-Glucose 6-phosphate. ATP + alpha-D-Glucose <=> ADP + alpha-D-Glucose 6-phosphate (R01786, EC 2.7.1.2). Catalysed by glucokinase: CaldiYA01_19010.
(2) alpha-D-Glucose 6-phosphate <=> D-Fructose 6-phosphate (R13199, EC 5.3.1.9). Catalysed by glucose/mannose-6-phosphate isomerase: CaldiYA01_18350.
(3) D-Fructose 6-phosphate => D-Fructose 1,6-bisphosphate. ATP + D-Fructose 6-phosphate <=> ADP + D-Fructose 1,6-bisphosphate (R00756, EC 2.7.1.11). Catalysed by 6-phosphofructokinase 1: pfkA (CaldiYA01_12440); ATP-dependent phosphofructokinase / diphosphate-dependent phosphofructokinase: pfp (CaldiYA01_07090).
(4) D-Fructose 1,6-bisphosphate <=> Glycerone phosphate + D-Glyceraldehyde 3-phosphate (R01068, EC 4.1.2.13). Catalysed by fructose-bisphosphate aldolase, class II: CaldiYA01_01160, CaldiYA01_18330.
(5) Glycerone phosphate <=> D-Glyceraldehyde 3-phosphate. D-Glyceraldehyde 3-phosphate <=> Glycerone phosphate (R01015, EC 5.3.1.1). Catalysed by triosephosphate isomerase (TIM): pgk_tpi (CaldiYA01_11130).
(6) D-Glyceraldehyde 3-phosphate <=> 3-Phospho-D-glyceroyl phosphate. D-Glyceraldehyde 3-phosphate + Orthophosphate + NAD+ <=> 3-Phospho-D-glyceroyl phosphate + NADH + H+ (R01061, EC 1.2.1.12). Catalysed by glyceraldehyde 3-phosphate dehydrogenase (phosphorylating): CaldiYA01_11120.
(7) 3-Phospho-D-glyceroyl phosphate <=> 3-Phospho-D-glycerate. ATP + 3-Phospho-D-glycerate <=> ADP + 3-Phospho-D-glyceroyl phosphate (R01512, EC 2.7.2.3). Catalysed by phosphoglycerate kinase: pgk_tpi.
(8) 3-Phospho-D-glycerate <=> 2-Phospho-D-glycerate. 2-Phospho-D-glycerate <=> 3-Phospho-D-glycerate (R01518, EC 5.4.2.12). Catalysed by 2,3-bisphosphoglycerate-independent phosphoglycerate mutase: gpmI (CaldiYA01_11140).
(9) 2-Phospho-D-glycerate <=> Phosphoenolpyruvate. 2-Phospho-D-glycerate <=> Phosphoenolpyruvate + H2O (R00658, EC 4.2.1.11). Catalysed by enolase 1/2/3: eno (CaldiYA01_11150).
(10) Phosphoenolpyruvate => Pyruvate. ATP + Pyruvate <=> ADP + Phosphoenolpyruvate (R00200, EC 2.7.1.40). Catalysed by pyruvate kinase: pyk (CaldiYA01_12430).

[Pentose phosphate pathway, non-oxidative phase, fructose-6P => ribose-5P (module M00007, complete in this genome)]
(1) D-Fructose 6-phosphate + D-Glyceraldehyde 3-phosphate <=> D-Erythrose 4-phosphate + D-Xylulose 5-phosphate (R01067, EC 2.2.1.1). Catalysed by transketolase: CaldiYA01_02010, tkt (CaldiYA01_05360), CaldiYA01_05370.
(2) D-Erythrose 4-phosphate + D-Fructose 6-phosphate <=> Sedoheptulose 7-phosphate + D-Glyceraldehyde 3-phosphate. Sedoheptulose 7-phosphate + D-Glyceraldehyde 3-phosphate <=> D-Erythrose 4-phosphate + D-Fructose 6-phosphate (R08575, EC 2.2.1.2). Catalysed by transaldolase: tal (CaldiYA01_10290).
(3) Sedoheptulose 7-phosphate + D-Glyceraldehyde 3-phosphate <=> D-Ribose 5-phosphate + D-Xylulose 5-phosphate (R01641, EC 2.2.1.1). Catalysed by transketolase: CaldiYA01_02010, tkt, CaldiYA01_05370.
(4) D-Xylulose 5-phosphate <=> D-Ribulose 5-phosphate. D-Ribulose 5-phosphate <=> D-Xylulose 5-phosphate (R01529, EC 5.1.3.1). Catalysed by ribulose-phosphate 3-epimerase: rpe (CaldiYA01_14630).
(5) D-Ribulose 5-phosphate <=> D-Ribose 5-phosphate. D-Ribose 5-phosphate <=> D-Ribulose 5-phosphate (R01056, EC 5.3.1.6). Catalysed by ribose 5-phosphate isomerase B: CaldiYA01_18220.

[Citrate cycle, first carbon oxidation, oxaloacetate => 2-oxoglutarate (module M00010, complete in this genome)]
(1) Oxaloacetate + Acetyl-CoA <=> Citrate. Citrate + CoA <=> Acetyl-CoA + H2O + Oxaloacetate (R00351, EC 2.3.3.3). Catalysed by citrate (Re)-synthase: CaldiYA01_03730, CaldiYA01_19300, CaldiYA01_19440.
(2) Citrate => Isocitrate. Citrate <=> cis-Aconitate + H2O (R01325, EC 4.2.1.3). Catalysed by aconitate hydratase: CaldiYA01_19280. Then: Isocitrate <=> cis-Aconitate + H2O (R01900, EC 4.2.1.3). Catalysed by aconitate hydratase: CaldiYA01_19280. Alternatively: Citrate <=> Isocitrate (R01324, EC 4.2.1.3). Catalysed by aconitate hydratase: CaldiYA01_19280.
(3) Isocitrate <=> 2-Oxoglutarate. Isocitrate + NAD+ <=> 2-Oxoglutarate + CO2 + NADH + H+ (R00709, EC 1.1.1.41). Catalysed by isocitrate dehydrogenase (NAD+): citC (CaldiYA01_19270).

[Cysteine biosynthesis, serine => cysteine (module M00021, complete in this genome)]
(1) L-Serine => O-Acetyl-L-serine. L-Serine + Acetyl-CoA <=> O-Acetyl-L-serine + CoA (R00586, EC 2.3.1.30). Catalysed by serine O-acetyltransferase: CaldiYA01_03550.
(2) O-Acetyl-L-serine + Hydrogen sulfide => L-Cysteine. O-Acetyl-L-serine + Hydrogen sulfide <=> L-Cysteine + Acetate (R00897, EC 2.5.1.47). Catalysed by cysteine synthase: cysK2 (CaldiYA01_09180).

[Phosphate acetyltransferase-acetate kinase pathway, acetyl-CoA => acetate (module M00579, complete in this genome)]
(1) Acetyl-CoA <=> Acetyl phosphate. Acetyl-CoA + Orthophosphate <=> CoA + Acetyl phosphate (R00230, EC 2.3.1.8). Catalysed by phosphate acetyltransferase: pta (CaldiYA01_10240).
(2) Acetyl phosphate <=> Acetate. ATP + Acetate <=> ADP + Acetyl phosphate (R00315, EC 2.7.2.1). Catalysed by acetate kinase: CaldiYA01_10250.

[Semi-phosphorylative Entner-Doudoroff pathway, gluconate => glycerate-3P (module M00308, partly present)]
(1) D-Gluconic acid => 2-Dehydro-3-deoxy-D-gluconate. Reaction R01538.
(2) 2-Dehydro-3-deoxy-D-gluconate => 2-Dehydro-3-deoxy-6-phospho-D-gluconate. ATP + 2-Dehydro-3-deoxy-D-gluconate <=> ADP + 2-Dehydro-3-deoxy-6-phospho-D-gluconate (R01541, EC 2.7.1.45). Catalysed by 2-dehydro-3-deoxygluconokinase: CaldiYA01_01210.
(3) 2-Dehydro-3-deoxy-6-phospho-D-gluconate <=> D-Glyceraldehyde 3-phosphate + Pyruvate (R05605, EC 4.1.2.14). Catalysed by 2-dehydro-3-deoxyphosphogluconate aldolase / (4S)-4-hydroxy-2-oxoglutarate aldolase: CaldiYA01_01200.
(4) D-Glyceraldehyde 3-phosphate <=> 3-Phospho-D-glyceroyl phosphate. Reaction R01061 (CaldiYA01_11120), as in step 6 of module M00001.
(5) 3-Phospho-D-glyceroyl phosphate <=> 3-Phospho-D-glycerate. Reaction R01512 (pgk_tpi), as in step 7 of module M00001.

[Serine biosynthesis, glycerate-3P => serine (module M00020, partly present)]
(1) 3-Phospho-D-glycerate => 3-Phosphonooxypyruvate. 3-Phospho-D-glycerate + NAD+ <=> 3-Phosphonooxypyruvate + NADH + H+ (R01513, EC 1.1.1.95). Catalysed by D-3-phosphoglycerate dehydrogenase / 2-oxoglutarate reductase: CaldiYA01_04690.
(2) 3-Phosphonooxypyruvate => O-Phospho-L-serine. Reaction R04173.
(3) O-Phospho-L-serine => L-Serine. O-Phospho-L-serine + H2O <=> L-Serine + Orthophosphate (R00582, EC 3.1.3.3). Catalysed by phosphoserine phosphatase: CaldiYA01_11840.

[Further reactions]
* Fumarate <=> (S)-Malate. (S)-Malate <=> Fumarate + H2O (R01082, EC 4.2.1.2). Catalysed by fumarate hydratase subunit alpha: fumA (CaldiYA01_24150); fumarate hydratase subunit beta: fumX (CaldiYA01_19530).
* Acetyl-CoA <=> Pyruvate. 2 Reduced ferredoxin + Acetyl-CoA + CO2 + 2 H+ <=> 2 Oxidized ferredoxin + Pyruvate + CoA (R01196, EC 1.2.7.1, 1.2.7.11). Catalysed by pyruvate ferredoxin oxidoreductase alpha subunit: CaldiYA01_08310, CaldiYA01_15970; pyruvate ferredoxin oxidoreductase beta subunit: CaldiYA01_15960; pyruvate ferredoxin oxidoreductase delta subunit: porD (CaldiYA01_15980); pyruvate ferredoxin oxidoreductase gamma subunit: CaldiYA01_08300, CaldiYA01_15990; 2-oxoglutarate/2-oxoacid ferredoxin oxidoreductase subunit alpha: CaldiYA01_14130; 2-oxoglutarate/2-oxoacid ferredoxin oxidoreductase subunit beta: CaldiYA01_14120.
* D-Erythrose 4-phosphate + Glycerone phosphate => Sedoheptulose 1,7-bisphosphate. Sedoheptulose 1,7-bisphosphate <=> Glycerone phosphate + D-Erythrose 4-phosphate (R01829, EC 4.1.2.13). Catalysed by fructose-bisphosphate aldolase, class II: CaldiYA01_01160, CaldiYA01_18330.
* Pyruvate => Phosphoenolpyruvate. ATP + Pyruvate + Orthophosphate <=> AMP + Phosphoenolpyruvate + Diphosphate (R00206, EC 2.7.9.1). Catalysed by pyruvate, orthophosphate dikinase: ppdK (CaldiYA01_11100).
* Succinyl-CoA <=> 2-Oxoglutarate. 2 Reduced ferredoxin + Succinyl-CoA + CO2 + 2 H+ <=> 2 Oxidized ferredoxin + 2-Oxoglutarate + CoA (R01197, EC 1.2.7.11, 1.2.7.3). Catalysed by 2-oxoglutarate/2-oxoacid ferredoxin oxidoreductase subunit alpha: CaldiYA01_14130; 2-oxoglutarate/2-oxoacid ferredoxin oxidoreductase subunit beta: CaldiYA01_14120; 2-oxoglutarate ferredoxin oxidoreductase subunit delta: CaldiYA01_14140; 2-oxoglutarate ferredoxin oxidoreductase subunit gamma: CaldiYA01_14110.
* Glycine => L-Serine. 5,10-Methylenetetrahydrofolate + Glycine + H2O <=> Tetrahydrofolate + L-Serine (R00945, EC 2.1.2.1). Catalysed by glycine hydroxymethyltransferase: glyA (CaldiYA01_14500).
* Glycine => Ammonia. Glycine + Tetrahydrofolate + NAD+ <=> 5,10-Methylenetetrahydrofolate + Ammonia + CO2 + NADH + H+ (R01221, EC 1.4.1.27). Catalysed by dihydrolipoyl dehydrogenase: CaldiYA01_17470.
* (S)-Malate <=> Pyruvate. (S)-Malate + NAD+ <=> Pyruvate + CO2 + NADH + H+ (R00214, EC 1.1.1.38). Catalysed by malate dehydrogenase (oxaloacetate-decarboxylating): mdh (CaldiYA01_14480).
* CO2 <=> Formylmethanofuran. Formylmethanofuran + 2 Oxidized ferredoxin + H2O <=> Methanofuran + 2 Reduced ferredoxin + CO2 + 2 H+ (R03015, EC 1.2.7.12). Catalysed by formylmethanofuran dehydrogenase subunit E: CaldiYA01_21210.
* CO2 <=> CO. CO + H2O + 2 Oxidized ferredoxin <=> CO2 + 2 Reduced ferredoxin + 2 H+ (R07157, EC 1.2.7.4). Catalysed by anaerobic carbon-monoxide dehydrogenase iron sulfur subunit: CaldiYA01_01650, CaldiYA01_16520.
* Formate + Tetrahydrofolate => 10-Formyltetrahydrofolate. Tetrahydrofolate + Formate + ATP <=> ADP + Orthophosphate + 10-Formyltetrahydrofolate (R00943, EC 6.3.4.3). Catalysed by formate--tetrahydrofolate ligase: fhs (CaldiYA01_03860).
* 10-Formyltetrahydrofolate => 5,10-Methenyltetrahydrofolate. 5,10-Methenyltetrahydrofolate + H2O <=> 10-Formyltetrahydrofolate + H+ (R01655, EC 3.5.4.9). Catalysed by methylenetetrahydrofolate dehydrogenase (NADP+) / methenyltetrahydrofolate cyclohydrolase: folD (CaldiYA01_15200).
* 5,10-Methenyltetrahydrofolate => 5,10-Methylenetetrahydrofolate. 5,10-Methylenetetrahydrofolate + NADP+ <=> 5,10-Methenyltetrahydrofolate + NADPH (R01220, EC 1.5.1.5). Catalysed by methylenetetrahydrofolate dehydrogenase (NADP+) / methenyltetrahydrofolate cyclohydrolase: folD.
* Fumarate <=> Succinate. Fumarate + Coenzyme M + Coenzyme B <=> Succinate + Coenzyme M 7-mercaptoheptanoylthreonine-phosphate heterodisulfide (R10660, EC 1.3.4.1). Catalysed by fumarate reductase (CoM/CoB) subunit A: CaldiYA01_05050.
* Dihydrolipoylprotein => Lipoylprotein. Dihydrolipoylprotein + NAD+ <=> Lipoylprotein + NADH + H+ (R03815, EC 1.8.1.4). Catalysed by dihydrolipoyl dehydrogenase: CaldiYA01_17470.
* D-Ribose 5-phosphate <=> 5-Phospho-alpha-D-ribose 1-diphosphate. ATP + D-Ribose 5-phosphate <=> AMP + 5-Phospho-alpha-D-ribose 1-diphosphate (R01049, EC 2.7.6.1). Catalysed by ribose-phosphate pyrophosphokinase: prsA (CaldiYA01_18180).
* (Z)-But-2-ene-1,2,3-tricarboxylate <=> (2S,3R)-3-Hydroxybutane-1,2,3-tricarboxylate. (2S,3R)-3-Hydroxybutane-1,2,3-tricarboxylate <=> (Z)-But-2-ene-1,2,3-tricarboxylate + H2O (R04425, EC 4.2.1.99). Catalysed by aconitate hydratase A / 2-methylisocitrate dehydratase: CaldiYA01_19280.
* D-Glyceraldehyde => D-Glycerate. D-Glyceraldehyde + H2O + Oxidized ferredoxin <=> D-Glycerate + H+ + Reduced ferredoxin (R08571, EC 1.2.7.5). Catalysed by aldehyde:ferredoxin oxidoreductase: CaldiYA01_16510.
* Pyruvate => Acetyl-CoA. Pyruvate + CoA + NAD+ <=> Acetyl-CoA + CO2 + NADH + H+ (R00209, EC 1.2.1.104). Catalysed by dihydrolipoyl dehydrogenase: CaldiYA01_17470; pyruvate dehydrogenase E2 component (dihydrolipoyllysine-residue acetyltransferase): acoC (CaldiYA01_17480).
* 2-Oxoglutarate => Succinyl-CoA. 2-Oxoglutarate + CoA + NAD+ <=> Succinyl-CoA + CO2 + NADH + H+ (R08549, EC 1.2.1.105). Catalysed by dihydrolipoyl dehydrogenase: CaldiYA01_17470.
* alpha-D-Glucose 6-phosphate <=> beta-D-Fructose 6-phosphate (R02740, EC 5.3.1.9). Catalysed by glucose/mannose-6-phosphate isomerase: CaldiYA01_18350.
* Formylmethanofuran => Formate. Formylmethanofuran + H2O <=> Formate + Methanofuran (R08060, EC 1.2.7.12). Catalysed by formylmethanofuran dehydrogenase subunit E: CaldiYA01_21210.

[Modules complete in this genome]
* Cysteine biosynthesis, serine => cysteine (M00021)
* Citrate cycle, first carbon oxidation, oxaloacetate => 2-oxoglutarate (M00010)
* Glycolysis, core module involving three-carbon compounds (M00002)
* PRPP biosynthesis, ribose-5P => PRPP (M00005)
* Glycolysis (Embden-Meyerhof pathway), glucose => pyruvate (M00001)
* Pentose phosphate pathway, non-oxidative phase, fructose-6P => ribose-5P (M00007)
* Phosphate acetyltransferase-acetate kinase pathway, acetyl-CoA => acetate (M00579)
* Pyruvate oxidation, pyruvate => acetyl-CoA (M00307)
